Biotin metabolism in Bacteroides thetaiotaomicron dnLKV9
Subsystem of AGORA2 Bacteroides thetaiotaomicron dnLKV9, a genome-scale metabolic model of Bacteroides thetaiotaomicron dnLKV9, version 2.01. It holds 17 reactions and 8 genes.

reaction | equation | compartment | EC | gene rule | PMID
8-amino-7-oxononanoate synthase | L-alanine + proton + Pimeloyl-CoA <=> 8-Amino-7-oxononanoate + Carbon dioxide + Coenzyme A | cytosol | 2.3.1.47 | - | -
adenosylmethionine-8-amino-7-oxononanoate transaminase | 8-Amino-7-oxononanoate + S-Adenosyl-L-methionine <=> S-Adenosyl-4-methylthio-2-oxobutanoate + 7,8-Diaminononanoate | cytosol | 2.6.1.62 | 1235785.3.455.peg | -
dethiobiotin synthase | ATP + Carbon dioxide + 7,8-Diaminononanoate => ADP + Dethiobiotin + 3 proton + hydrogenphosphate | cytosol | 6.3.3.3 | 1235785.3.451.peg | -
Biotin synthase | S-Adenosyl-L-methionine + Dethiobiotin + Sulfur => Biotin + 5-Deoxyadenosine + proton + L-methionine | cytosol | 2.8.1.6 | 1235785.3.455.peg | -
Biotin-amide amidohydrolase | Biotin amide + Water <=> Biotin + Ammonium | cytosol | - | C799_RS01950 | -
biotin-carboxyl-carrier-protein:carbon-dioxide ligase (ADP-forming) | Holocarboxylase (biotin covalent bound to Lys residue of apoC) + ATP + Bicarbonate => ADP + Carboxybiotin-carboxyl-carrier protein + proton + hydrogenphosphate | cytosol | - | unknown gene and (C799_RS02425 or C799_RS20785) and (C799_RS20790 or C799_RS02420) and unknown gene | -
Biotinidase (Biotin) | Biocytin + Water => Biotin + L-lysine | cytosol | 3.5.1.12 | C799_RS01950 | -
Malonyl-CoA methyltransferase BioC | S-Adenosyl-L-methionine + Malonyl-CoA => S-Adenosyl-L-homocysteine + Malonyl-CoA methyl ester | cytosol | 2.1.1.197 | - | -
Malonyl-CoA condensation catalyzed by FabH | proton + Malonyl-[acyl-carrier protein] + Malonyl-CoA methyl ester => 3-ketoglutaryl-ACP methyl ester + Carbon dioxide + Coenzyme A | cytosol | - | - | -
3-ketoacyl-ACP-reductase (FabG) | 3-ketoglutaryl-ACP methyl ester + proton + Nicotinamide adenine dinucleotide phosphate - reduced => 3-hydroxyglutaryl-ACP methyl ester + Nicotinamide adenine dinucleotide phosphate | cytosol | - | - | -
3-hydroxyacyl-ACP-dehydratase (FabZ) | 3-hydroxyglutaryl-ACP methyl ester => Enoylglutaryl-ACP methyl ester + Water | cytosol | - | - | -
Enoyl-ACP-reductase (FabI) | Enoylglutaryl-ACP methyl ester + proton + Nicotinamide adenine dinucleotide phosphate - reduced => Glutaryl-ACP methyl ester + Nicotinamide adenine dinucleotide phosphate | cytosol | - | - | -
Glutaryl-ACP condensation catalyzed by FabB or FabF | Glutaryl-ACP methyl ester + proton + Malonyl-[acyl-carrier protein] => 3-ketopimeloyl-ACP methyl ester + acyl carrier protein + Carbon dioxide | cytosol | - | - | -
3-ketoacyl-ACP-reductase (FabG) | 3-ketopimeloyl-ACP methyl ester + proton + Nicotinamide adenine dinucleotide phosphate - reduced => 3-hydroxypimeloyl-ACP methyl ester + Nicotinamide adenine dinucleotide phosphate | cytosol | - | - | -
3-hydroxyacyl-ACP-dehydratase (FabZ) | 3-hydroxypimeloyl-ACP methyl ester => Enoylpimeloyl-ACP methyl ester + Water | cytosol | - | - | -
Enoyl-ACP-reductase (FabI) | Enoylpimeloyl-ACP methyl ester + proton + Nicotinamide adenine dinucleotide phosphate - reduced => Nicotinamide adenine dinucleotide phosphate + Pimeloyl-ACP methyl ester | cytosol | - | - | -
Cleavage of ester from pimeloyl-ACP methyl ester (BioH) | Water + Pimeloyl-ACP methyl ester => proton + methanol + Pimeloyl-ACP | cytosol | 3.1.1.85 | 1235785.3.453_7.peg | -

Genes: 1235785.3.455.peg, C799_RS01950, C799_RS02425, C799_RS20785, C799_RS20790, C799_RS02420, 1235785.3.451.peg, 1235785.3.453_7.peg